KB18 (AGStecher/OMM12-Resource): oleate biosynthesis I (plants)
Organism: Acutalibacter muris
39 reactions and 2 genes.

1. Butanoate:CoA ligase (AMP-forming) (rxn00873_c0), EC 6.2.1.2, 6.2.1.3
   ATP + CoA + Butyrate -> H+ + AMP + PPi + Butyryl-CoA  (cytosol)
   Genes: QQR29184_1

2. Palmitate:CoA ligase (AMP-forming) (rxn00947_c0), EC 6.2.1.2, 6.2.1.3
   ATP + CoA + Palmitate -> H+ + AMP + PPi + Palmitoyl-CoA  (cytosol)
   Genes: QQR29184_1

3. FACOAL140(ISO) (rxn05247_c0), EC 6.2.1.2, 6.2.1.3
   ATP + CoA + fa1 -> AMP + PPi + fa1coa  (cytosol)
   Genes: QQR29184_1

4. FACOAL150(anteiso) (rxn05248_c0), EC 6.2.1.2, 6.2.1.3
   ATP + CoA + fa4 -> AMP + PPi + fa4coa  (cytosol)
   Genes: QQR29184_1

5. FACOAL150(ISO) (rxn05249_c0), EC 6.2.1.2, 6.2.1.3
   ATP + CoA + fa3 -> AMP + PPi + fa3coa  (cytosol)
   Genes: QQR29184_1

6. FACOAL160(ISO) (rxn05250_c0), EC 6.2.1.2, 6.2.1.3
   ATP + CoA + fa6 -> AMP + PPi + fa6coa  (cytosol)
   Genes: QQR29184_1

7. FACOAL170(anteiso) (rxn05251_c0), EC 6.2.1.2, 6.2.1.3
   ATP + CoA + fa12 -> AMP + PPi + fa12coa  (cytosol)
   Genes: QQR29184_1

8. FACOAL170(ISO) (rxn05252_c0), EC 6.2.1.2, 6.2.1.3
   ATP + CoA + fa11 -> AMP + PPi + fa11coa  (cytosol)
   Genes: QQR29184_1

9. Dodecanoyl-[acyl-carrier-protein] hydrolase (rxn06556_c0), EC 3.1.2.21
   H2O + Dodecanoyl-ACP -> H+ + ACP + ddca  (cytosol)
   Genes: QQR30968_1

10. acyl-coenzyme A ligase (rxn09452_c0), EC 6.2.1.2, 6.2.1.3
   ATP + CoA + ddca -> H+ + AMP + PPi + Lauroyl-CoA  (cytosol)
   Genes: QQR29184_1

11. fatty-acyl-ACP hydrolase (rxn08433_c0), EC 3.1.2.14
   H2O + Decanoyl-ACP -> H+ + ACP + Decanoate  (cytosol)

12. fatty-acid--CoA ligase (decanoate), peroxisomal (rxn09453_c0), EC 6.2.1.2, 6.2.1.3
   ATP + CoA + Decanoate -> H+ + AMP + PPi + Decanoyl-CoA  (cytosol)
   Genes: QQR29184_1

13. fatty-acyl-ACP hydrolase (rxn08434_c0), EC 3.1.2.14
   H2O + Myristoyl-ACP -> H+ + ACP + Myristic acid  (cytosol)

14. acyl-coenzyme A ligase (rxn05736_c0), EC 6.2.1.2, 6.2.1.3
   ATP + CoA + Myristic acid -> H+ + AMP + PPi + Myristoyl-CoA  (cytosol)
   Genes: QQR29184_1

15. fatty-acyl-ACP hydrolase (rxn08438_c0), EC 3.1.2.14
   H2O + Octanoyl-ACP -> H+ + ACP + octanoate  (cytosol)

16. octanoyl-CoA ligase (rxn09444_c0), EC 6.2.1.2, 6.2.1.3
   ATP + CoA + octanoate -> H+ + AMP + PPi + Octanoyl-CoA  (cytosol)
   Genes: QQR29184_1

17. fatty-acid-CoA ligase (decanoate transport via vectoral Co-A coupling) (rxn08448_c0), EC 6.2.1.2, 6.2.1.3
   ATP [cytosol] + CoA [cytosol] + H+ [extracellular space] + Decanoate [extracellular space] -> 2 H+ [cytosol] + AMP [cytosol] + PPi [cytosol] + Decanoyl-CoA [cytosol]
   Genes: QQR29184_1

18. fatty-acid-CoA ligase (dodecanoate transport via vectoral Co-A coupling) (rxn08449_c0), EC 6.2.1.2, 6.2.1.3
   ATP [cytosol] + CoA [cytosol] + H+ [extracellular space] + ddca [extracellular space] -> 2 H+ [cytosol] + AMP [cytosol] + PPi [cytosol] + Lauroyl-CoA [cytosol]
   Genes: QQR29184_1

19. fatty-acid-CoA ligase (tetradecanoate transport via vectoral Co-A coupling) (rxn08450_c0), EC 6.2.1.2, 6.2.1.3
   ATP [cytosol] + CoA [cytosol] + H+ [extracellular space] + Myristic acid [extracellular space] -> 2 H+ [cytosol] + AMP [cytosol] + PPi [cytosol] + Myristoyl-CoA [cytosol]
   Genes: QQR29184_1

20. fatty-acid-CoA ligase (tetradecenoate transport via vectoral Co-A coupling) (rxn08451_c0), EC 6.2.1.2, 6.2.1.3
   ATP [cytosol] + CoA [cytosol] + H+ [extracellular space] + tetradecenoate [extracellular space] -> H+ [cytosol] + AMP [cytosol] + PPi [cytosol] + Tetradecenoyl-CoA [cytosol]
   Genes: QQR29184_1

21. fatty-acid-CoA ligase (hexadecanoate transport via vectoral Co-A coupling) (rxn08452_c0), EC 6.2.1.2, 6.2.1.3
   ATP [cytosol] + CoA [cytosol] + H+ [extracellular space] + Palmitate [extracellular space] -> 2 H+ [cytosol] + AMP [cytosol] + PPi [cytosol] + Palmitoyl-CoA [cytosol]
   Genes: QQR29184_1

22. fatty-acid-CoA ligase (hexadecenoate transport via vectoral Co-A coupling) (rxn08453_c0), EC 6.2.1.2, 6.2.1.3
   ATP [cytosol] + CoA [cytosol] + H+ [extracellular space] + hexadecenoate [extracellular space] -> H+ [cytosol] + AMP [cytosol] + PPi [cytosol] + Hexadecenoyl-CoA [cytosol]
   Genes: QQR29184_1

23. fatty-acid-CoA ligase (octadecanoate transport via vectoral Co-A coupling) (rxn08454_c0), EC 6.2.1.2, 6.2.1.3
   ATP [cytosol] + CoA [cytosol] + H+ [extracellular space] + ocdca [extracellular space] -> 2 H+ [cytosol] + AMP [cytosol] + PPi [cytosol] + strcoa [cytosol]
   Genes: QQR29184_1

24. fatty-acid-CoA ligase (octadecenoate transport via vectoral Co-A coupling) (rxn08455_c0), EC 6.2.1.2, 6.2.1.3
   ATP [cytosol] + CoA [cytosol] + H+ [extracellular space] + octadecenoate [extracellular space] -> H+ [cytosol] + AMP [cytosol] + PPi [cytosol] + Octadecenoyl-CoA [cytosol]
   Genes: QQR29184_1

25. fatty-acid-CoA ligase (hexanoate transport via vectoral Co-A coupling) (rxn08456_c0), EC 6.2.1.2, 6.2.1.3
   ATP [cytosol] + CoA [cytosol] + H+ [extracellular space] + Hexanoate [extracellular space] -> 2 H+ [cytosol] + AMP [cytosol] + PPi [cytosol] + Hexanoyl-CoA [cytosol]
   Genes: QQR29184_1

26. fatty-acid-CoA ligase (octanoate transport via vectoral Co-A coupling) (rxn08457_c0), EC 6.2.1.2, 6.2.1.3
   ATP [cytosol] + CoA [cytosol] + H+ [extracellular space] + octanoate [extracellular space] -> 2 H+ [cytosol] + AMP [cytosol] + PPi [cytosol] + Octanoyl-CoA [cytosol]
   Genes: QQR29184_1

27. fatty-acid--CoA ligase (octadecynoate) (rxn09447_c0), EC 6.2.1.2, 6.2.1.3
   ATP + CoA + octadecynoate -> AMP + PPi + Octadecynoyl-CoA  (cytosol)
   Genes: QQR29184_1

28. fatty-acyl-ACP hydrolase (rxn09456_c0), EC 3.1.2.14
   H2O + Octadecanoyl-ACP -> H+ + ACP + ocdca  (cytosol)

29. acyl-coenzyme A ligase (rxn09449_c0), EC 6.2.1.2, 6.2.1.3
   ATP + CoA + ocdca -> H+ + AMP + PPi + strcoa  (cytosol)
   Genes: QQR29184_1

30. fatty-acid--CoA ligase (Iso-C16:1) (rxn10019_c0), EC 6.2.1.2, 6.2.1.3
   ATP + CoA + Fatty acid (Iso-C16:1) <-> H+ + AMP + PPi + Iso-C16:1 CoA  (cytosol)
   Genes: QQR29184_1

31. fatty-acid--CoA ligase (anteiso-C17:1) (rxn10020_c0), EC 6.2.1.2, 6.2.1.3
   ATP + CoA + Fatty acid (Anteiso-C17:1) <-> H+ + AMP + PPi + Anteiso-C17:1 CoA  (cytosol)
   Genes: QQR29184_1

32. fatty-acid--CoA ligase (Iso-C17:1) (rxn10021_c0), EC 6.2.1.2, 6.2.1.3
   ATP + CoA + Fatty acid (Iso-C17:1) <-> H+ + AMP + PPi + Iso-C17:1 CoA  (cytosol)
   Genes: QQR29184_1

33. fatty-acid--CoA ligase (Iso-C14:0) (rxn10404_c0), EC 6.2.1.2, 6.2.1.3
   ATP + CoA + fa1 -> AMP + PPi + Iso-C14:0 CoA  (cytosol)
   Genes: QQR29184_1

34. fatty-acid--CoA ligase (anteiso-C15:0) (rxn10405_c0), EC 6.2.1.2, 6.2.1.3
   ATP + CoA + fa4 -> AMP + PPi + Anteiso-C15:0 CoA  (cytosol)
   Genes: QQR29184_1

35. fatty-acid--CoA ligase (Iso-C15:0) (rxn10406_c0), EC 6.2.1.2, 6.2.1.3
   ATP + CoA + fa3 -> AMP + PPi + Iso-C15:0 CoA  (cytosol)
   Genes: QQR29184_1

36. fatty-acid--CoA ligase (Iso-C16:0) (rxn10407_c0), EC 6.2.1.2, 6.2.1.3
   ATP + CoA + fa6 -> AMP + PPi + Iso-C16:0 CoA  (cytosol)
   Genes: QQR29184_1

37. fatty-acid--CoA ligase (Iso-C17:0) (rxn10409_c0), EC 6.2.1.2, 6.2.1.3
   ATP + CoA + fa11 -> AMP + PPi + Iso-C17:0 CoA  (cytosol)
   Genes: QQR29184_1

38. acyl coa transferase (c18:1(c9)) (rxn12282_c0), EC 6.2.1.2, 6.2.1.3
   ATP + CoA + Oleate -> H+ + AMP + PPi + cis-octadec-9-enoyl-coa  (cytosol)
   Genes: QQR29184_1

39. RXN-9548 (rxn34724_c0), EC 3.1.2.14
   H2O + Stearoyl-[acyl-carrier protein] -> H+ + ACP + ocdca  (cytosol)

Genes: QQR29184_1, QQR30968_1